One subsystem of HepG2_ecModel_protConstrained (SysBioChalmers/EnzymeConstrained_humanModels), a genome-scale metabolic model of an organism or community that the file does not name: 15144 reactions and 1271 genes (part 67 of 68).
The model file names no subsystems; reactions are grouped by the subsystem or pathway that their identifiers have in BiGG, VMH, KEGG or MetaCyc, so a group may be only a fragment of its pathway.

reaction | equation | compartment | EC | gene rule | PMID
(reversible) (No5) | 0.00957854 prot_Q9UKU0 [extracellular] + pmet_HMR_0301_REV [cytosol] → (8Z,11Z)-eicosadienoyl-CoA [cytosol] + AMP [cytosol] + PPi [cytosol] | several | - | - | -
(reversible) (No5) | 0.00957854 prot_Q9UKU0 [extracellular] + pmet_HMR_0305_REV [cytosol] → (5Z,8Z,11Z)-eicosatrienoyl-CoA [cytosol] + AMP [cytosol] + PPi [cytosol] | several | - | - | -
(reversible) (No5) | 0.00957854 prot_Q9UKU0 [extracellular] + pmet_HMR_0309_REV [cytosol] → AMP [cytosol] + heneicosanoyl-CoA [cytosol] + PPi [cytosol] | several | - | - | -
(reversible) (No5) | 0.00957854 prot_Q9UKU0 [extracellular] + pmet_HMR_0313_REV [cytosol] → AMP [cytosol] + docosanoyl-CoA [cytosol] + PPi [cytosol] | several | - | - | -
(reversible) (No5) | 0.00957854 prot_Q9UKU0 [extracellular] + pmet_HMR_0319_REV [cytosol] → (13Z)-docosenoyl-CoA [cytosol] + AMP [cytosol] + PPi [cytosol] | several | - | - | -
(reversible) (No5) | 0.00957854 prot_Q9UKU0 [extracellular] + pmet_HMR_0323_REV [cytosol] → (11Z)-docosenoyl-CoA [cytosol] + AMP [cytosol] + PPi [cytosol] | several | - | - | -
(reversible) (No5) | 0.00957854 prot_Q9UKU0 [extracellular] + pmet_HMR_0327_REV [cytosol] → AMP [cytosol] + PPi [cytosol] + tricosanoyl-CoA [cytosol] | several | - | - | -
(reversible) (No5) | 0.00957854 prot_Q9UKU0 [extracellular] + pmet_HMR_0331_REV [cytosol] → AMP [cytosol] + PPi [cytosol] + tetracosanoyl-CoA [cytosol] | several | - | - | -
(reversible) (No5) | 0.00957854 prot_Q9UKU0 [extracellular] + pmet_HMR_0337_REV [cytosol] → (15Z)-tetracosenoyl-CoA [cytosol] + AMP [cytosol] + PPi [cytosol] | several | - | - | -
(reversible) (No5) | 0.00957854 prot_Q9UKU0 [extracellular] + pmet_HMR_0341_REV [cytosol] → AMP [cytosol] + hexacosanoyl-CoA [cytosol] + PPi [cytosol] | several | - | - | -
(reversible) (No5) | 0.00957854 prot_Q9UKU0 [extracellular] + pmet_HMR_0345_REV [cytosol] → AMP [cytosol] + hexacosenoyl-CoA [cytosol] + PPi [cytosol] | several | - | - | -
(reversible) (No5) | 0.00957854 prot_Q9UKU0 [extracellular] + pmet_HMR_0349_REV [cytosol] → AMP [cytosol] + linolenoyl-CoA [cytosol] + PPi [cytosol] | several | - | - | -
(reversible) (No5) | 0.00957854 prot_Q9UKU0 [extracellular] + pmet_HMR_0353_REV [cytosol] → (6Z,9Z,12Z,15Z)-octadecatetraenoyl-CoA [cytosol] + AMP [cytosol] + PPi [cytosol] | several | - | - | -
(reversible) (No5) | 0.00957854 prot_Q9UKU0 [extracellular] + pmet_HMR_0357_REV [cytosol] → (8Z,11Z,14Z,17Z)-eicosatetraenoyl-CoA [cytosol] + AMP [cytosol] + PPi [cytosol] | several | - | - | -
(reversible) (No5) | 0.00957854 prot_Q9UKU0 [extracellular] + pmet_HMR_0361_REV [cytosol] → (5Z,8Z,11Z,14Z,17Z)-eicosapentaenoyl-CoA [cytosol] + AMP [cytosol] + PPi [cytosol] | several | - | - | -
(reversible) (No5) | 0.00957854 prot_Q9UKU0 [extracellular] + pmet_HMR_0365_REV [cytosol] → (7Z,10Z,13Z,16Z,19Z)-docosapentaenoyl-CoA [cytosol] + AMP [cytosol] + PPi [cytosol] | several | - | - | -
(reversible) (No5) | 0.000231481 prot_Q9UKU0 [extracellular] + pmet_HMR_0369_REV [cytosol] → (9Z,12Z,15Z,18Z,21Z)-TPA [cytosol] + ATP [cytosol] + CoA [cytosol] | several | - | - | -
(reversible) (No5) | 0.000231481 prot_Q9UKU0 [extracellular] + pmet_HMR_0373_REV [cytosol] → (6Z,9Z,12Z,15Z,18Z,21Z)-THA [cytosol] + ATP [cytosol] + CoA [cytosol] | several | - | - | -
(reversible) (No5) | 0.00957854 prot_Q9UKU0 [extracellular] + pmet_HMR_0377_REV [cytosol] → (4Z,7Z,10Z,13Z,16Z,19Z)-docosahexaenoyl-CoA [cytosol] + AMP [cytosol] + PPi [cytosol] | several | - | - | -
(reversible) (No5) | 0.000231481 prot_Q9UKU0 [extracellular] + pmet_HMR_0381_REV [cytosol] → (11Z,14Z,17Z)-eicosatrienoic acid [cytosol] + ATP [cytosol] + CoA [cytosol] | several | - | - | -
(reversible) (No5) | 0.000231481 prot_Q9UKU0 [extracellular] + pmet_HMR_0385_REV [cytosol] → 13,16,19-docosatrienoic acid [cytosol] + ATP [cytosol] + CoA [cytosol] | several | - | - | -
(reversible) (No5) | 0.000231481 prot_Q9UKU0 [extracellular] + pmet_HMR_0389_REV [cytosol] → 10,13,16,19-docosatetraenoic acid [cytosol] + ATP [cytosol] + CoA [cytosol] | several | - | - | -
(reversible) (No5) | 0.000231481 prot_Q9UKU0 [extracellular] + pmet_HMR_0393_REV [cytosol] → 12,15,18,21-tetracosatetraenoic acid [cytosol] + ATP [cytosol] + CoA [cytosol] | several | - | - | -
(reversible) (No5) | 0.00957854 prot_Q9UKU0 [extracellular] + pmet_HMR_0397_REV [cytosol] → AMP [cytosol] + linoleoyl-CoA [cytosol] + PPi [cytosol] | several | - | - | -
(reversible) (No5) | 0.00957854 prot_Q9UKU0 [extracellular] + pmet_HMR_0401_REV [cytosol] → AMP [cytosol] + gamma-linolenoyl-CoA [cytosol] + PPi [cytosol] | several | - | - | -
(reversible) (No5) | 0.00957854 prot_Q9UKU0 [extracellular] + pmet_HMR_0405_REV [cytosol] → AMP [cytosol] + dihomo-gamma-linolenoyl-CoA [cytosol] + PPi [cytosol] | several | - | - | -
(reversible) (No5) | 0.00957854 prot_Q9UKU0 [extracellular] + pmet_HMR_0409_REV [cytosol] → AMP [cytosol] + arachidonyl-CoA [cytosol] + PPi [cytosol] | several | - | - | -
(reversible) (No5) | 0.00957854 prot_Q9UKU0 [extracellular] + pmet_HMR_0413_REV [cytosol] → (7Z,10Z,13Z,16Z)-docosatetraenoyl-CoA [cytosol] + AMP [cytosol] + PPi [cytosol] | several | - | - | -
(reversible) (No5) | 0.000231481 prot_Q9UKU0 [extracellular] + pmet_HMR_0417_REV [cytosol] → (9Z,12Z,15Z,18Z)-TTA [cytosol] + ATP [cytosol] + CoA [cytosol] | several | - | - | -
(reversible) (No5) | 0.000231481 prot_Q9UKU0 [extracellular] + pmet_HMR_0421_REV [cytosol] → (6Z,9Z,12Z,15Z,18Z)-TPA [cytosol] + ATP [cytosol] + CoA [cytosol] | several | - | - | -
(reversible) (No5) | 0.000231481 prot_Q9UKU0 [extracellular] + pmet_HMR_0425_REV [cytosol] → (4Z,7Z,10Z,13Z,16Z)-DPA [cytosol] + ATP [cytosol] + CoA [cytosol] | several | - | - | -
(reversible) (No5) | 0.000231481 prot_Q9UKU0 [extracellular] + pmet_HMR_0429_REV [cytosol] → (11Z,14Z)-eicosadienoic acid [cytosol] + ATP [cytosol] + CoA [cytosol] | several | - | - | -
(reversible) (No5) | 0.000231481 prot_Q9UKU0 [extracellular] + pmet_HMR_0433_REV [cytosol] → (13Z,16Z)-docosadienoic acid [cytosol] + ATP [cytosol] + CoA [cytosol] | several | - | - | -
(reversible) (No5) | 0.00957854 prot_Q9UKU0 [extracellular] + pmet_HMR_0437_REV [cytosol] → 10,13,16-docosatrienoyl-CoA [cytosol] + AMP [cytosol] + PPi [cytosol] | several | - | - | -
(reversible) (No5) | 0.00957854 prot_Q9UKU0 [extracellular] + pmet_HMR_2942_REV [endoplasmic reticulum] → AMP [endoplasmic reticulum] + lauroyl-CoA [endoplasmic reticulum] + PPi [endoplasmic reticulum] | several | - | - | -
(reversible) (No5) | 0.00957854 prot_Q9UKU0 [extracellular] + pmet_HMR_2943_REV [endoplasmic reticulum] → AMP [endoplasmic reticulum] + PPi [endoplasmic reticulum] + tridecanoyl-CoA [endoplasmic reticulum] | several | - | - | -
(reversible) (No5) | 0.00957854 prot_Q9UKU0 [extracellular] + pmet_HMR_2944_REV [endoplasmic reticulum] → AMP [endoplasmic reticulum] + myristoyl-CoA [endoplasmic reticulum] + PPi [endoplasmic reticulum] | several | - | - | -
(reversible) (No5) | 0.00957854 prot_Q9UKU0 [extracellular] + pmet_HMR_2945_REV [endoplasmic reticulum] → 5-tetradecenoyl-CoA [endoplasmic reticulum] + AMP [endoplasmic reticulum] + PPi [endoplasmic reticulum] | several | - | - | -
(reversible) (No5) | 0.000231481 prot_Q9UKU0 [extracellular] + pmet_HMR_2946_REV [endoplasmic reticulum] → (9E)-tetradecenoic acid [endoplasmic reticulum] + ATP [endoplasmic reticulum] + CoA [endoplasmic reticulum] | several | - | - | -
(reversible) (No5) | 0.000231481 prot_Q9UKU0 [extracellular] + pmet_HMR_2947_REV [endoplasmic reticulum] → (7Z)-tetradecenoic acid [endoplasmic reticulum] + ATP [endoplasmic reticulum] + CoA [endoplasmic reticulum] | several | - | - | -
(reversible) (No5) | 0.00957854 prot_Q9UKU0 [extracellular] + pmet_HMR_2948_REV [endoplasmic reticulum] → AMP [endoplasmic reticulum] + pentadecanoyl-CoA [endoplasmic reticulum] + PPi [endoplasmic reticulum] | several | - | - | -
(reversible) (No5) | 0.00957854 prot_Q9UKU0 [extracellular] + pmet_HMR_2949_REV [endoplasmic reticulum] → AMP [endoplasmic reticulum] + palmitoyl-CoA [endoplasmic reticulum] + PPi [endoplasmic reticulum] | several | - | - | -
(reversible) (No5) | 0.00957854 prot_Q9UKU0 [extracellular] + pmet_HMR_2951_REV [endoplasmic reticulum] → 7-hexadecenoyl-CoA [endoplasmic reticulum] + AMP [endoplasmic reticulum] + PPi [endoplasmic reticulum] | several | - | - | -
(reversible) (No5) | 0.00957854 prot_Q9UKU0 [extracellular] + pmet_HMR_2952_REV [endoplasmic reticulum] → AMP [endoplasmic reticulum] + palmitoleoyl-CoA [endoplasmic reticulum] + PPi [endoplasmic reticulum] | several | - | - | -
(reversible) (No5) | 0.00957854 prot_Q9UKU0 [extracellular] + pmet_HMR_2954_REV [endoplasmic reticulum] → AMP [endoplasmic reticulum] + heptadecanoyl-CoA [endoplasmic reticulum] + PPi [endoplasmic reticulum] | several | - | - | -
(reversible) (No5) | 0.000231481 prot_Q9UKU0 [extracellular] + pmet_HMR_2955_REV [endoplasmic reticulum] → (10Z)-heptadecenoic acid [endoplasmic reticulum] + ATP [endoplasmic reticulum] + CoA [endoplasmic reticulum] | several | - | - | -
(reversible) (No5) | 0.00957854 prot_Q9UKU0 [extracellular] + pmet_HMR_2956_REV [endoplasmic reticulum] → 9-heptadecenoyl-CoA [endoplasmic reticulum] + AMP [endoplasmic reticulum] + PPi [endoplasmic reticulum] | several | - | - | -
(reversible) (No2) | 8.41751e-07 prot_P49753 [extracellular] + pmet_HMR_2957_REV [endoplasmic reticulum] → AMP [endoplasmic reticulum] + PPi [endoplasmic reticulum] + stearoyl-CoA [endoplasmic reticulum] | several | - | - | -
(reversible) (No6) | 0.00957854 prot_Q9UKU0 [extracellular] + pmet_HMR_2957_REV [endoplasmic reticulum] → AMP [endoplasmic reticulum] + PPi [endoplasmic reticulum] + stearoyl-CoA [endoplasmic reticulum] | several | - | - | -
(reversible) (No5) | 0.00957854 prot_Q9UKU0 [extracellular] + pmet_HMR_2961_REV [endoplasmic reticulum] → (9E)-octadecenoyl-CoA [endoplasmic reticulum] + AMP [endoplasmic reticulum] + PPi [endoplasmic reticulum] | several | - | - | -
(reversible) (No5) | 0.000231481 prot_Q9UKU0 [extracellular] + pmet_HMR_2962_REV [endoplasmic reticulum] → (13Z)-octadecenoic acid [endoplasmic reticulum] + ATP [endoplasmic reticulum] + CoA [endoplasmic reticulum] | several | - | - | -
(reversible) (No5) | 0.00957854 prot_Q9UKU0 [extracellular] + pmet_HMR_2963_REV [endoplasmic reticulum] → AMP [endoplasmic reticulum] + cis-vaccenoyl-CoA [endoplasmic reticulum] + PPi [endoplasmic reticulum] | several | - | - | -
(reversible) (No5) | 0.000231481 prot_Q9UKU0 [extracellular] + pmet_HMR_2964_REV [endoplasmic reticulum] → (6Z,9Z)-octadecadienoic acid [endoplasmic reticulum] + ATP [endoplasmic reticulum] + CoA [endoplasmic reticulum] | several | - | - | -
(reversible) (No5) | 0.00957854 prot_Q9UKU0 [extracellular] + pmet_HMR_2965_REV [endoplasmic reticulum] → AMP [endoplasmic reticulum] + nonadecanoyl-CoA [endoplasmic reticulum] + PPi [endoplasmic reticulum] | several | - | - | -
(reversible) (No5) | 0.00957854 prot_Q9UKU0 [extracellular] + pmet_HMR_2966_REV [endoplasmic reticulum] → AMP [endoplasmic reticulum] + eicosanoyl-CoA [endoplasmic reticulum] + PPi [endoplasmic reticulum] | several | - | - | -
(reversible) (No5) | 0.00957854 prot_Q9UKU0 [extracellular] + pmet_HMR_2967_REV [endoplasmic reticulum] → (11Z)-eicosenoyl-CoA [endoplasmic reticulum] + AMP [endoplasmic reticulum] + PPi [endoplasmic reticulum] | several | - | - | -
(reversible) (No5) | 0.000231481 prot_Q9UKU0 [extracellular] + pmet_HMR_2968_REV [endoplasmic reticulum] → (13Z)-eicosenoic acid [endoplasmic reticulum] + ATP [endoplasmic reticulum] + CoA [endoplasmic reticulum] | several | - | - | -
(reversible) (No5) | 0.000231481 prot_Q9UKU0 [extracellular] + pmet_HMR_2969_REV [endoplasmic reticulum] → 9-eicosenoic acid [endoplasmic reticulum] + ATP [endoplasmic reticulum] + CoA [endoplasmic reticulum] | several | - | - | -
(reversible) (No5) | 0.00957854 prot_Q9UKU0 [extracellular] + pmet_HMR_2970_REV [endoplasmic reticulum] → (8Z,11Z)-eicosadienoyl-CoA [endoplasmic reticulum] + AMP [endoplasmic reticulum] + PPi [endoplasmic reticulum] | several | - | - | -
(reversible) (No5) | 0.00957854 prot_Q9UKU0 [extracellular] + pmet_HMR_2971_REV [endoplasmic reticulum] → (5Z,8Z,11Z)-eicosatrienoyl-CoA [endoplasmic reticulum] + AMP [endoplasmic reticulum] + PPi [endoplasmic reticulum] | several | - | - | -
(reversible) (No5) | 0.00957854 prot_Q9UKU0 [extracellular] + pmet_HMR_2972_REV [endoplasmic reticulum] → AMP [endoplasmic reticulum] + heneicosanoyl-CoA [endoplasmic reticulum] + PPi [endoplasmic reticulum] | several | - | - | -
(reversible) (No5) | 0.00957854 prot_Q9UKU0 [extracellular] + pmet_HMR_2973_REV [endoplasmic reticulum] → AMP [endoplasmic reticulum] + docosanoyl-CoA [endoplasmic reticulum] + PPi [endoplasmic reticulum] | several | - | - | -
(reversible) (No5) | 0.00957854 prot_Q9UKU0 [extracellular] + pmet_HMR_2974_REV [endoplasmic reticulum] → (13Z)-docosenoyl-CoA [endoplasmic reticulum] + AMP [endoplasmic reticulum] + PPi [endoplasmic reticulum] | several | - | - | -
(reversible) (No5) | 0.00957854 prot_Q9UKU0 [extracellular] + pmet_HMR_2975_REV [endoplasmic reticulum] → (11Z)-docosenoyl-CoA [endoplasmic reticulum] + AMP [endoplasmic reticulum] + PPi [endoplasmic reticulum] | several | - | - | -
(reversible) (No5) | 0.00957854 prot_Q9UKU0 [extracellular] + pmet_HMR_2976_REV [endoplasmic reticulum] → AMP [endoplasmic reticulum] + PPi [endoplasmic reticulum] + tricosanoyl-CoA [endoplasmic reticulum] | several | - | - | -
(reversible) (No5) | 0.00957854 prot_Q9UKU0 [extracellular] + pmet_HMR_2977_REV [endoplasmic reticulum] → AMP [endoplasmic reticulum] + PPi [endoplasmic reticulum] + tetracosanoyl-CoA [endoplasmic reticulum] | several | - | - | -
(reversible) (No5) | 0.00957854 prot_Q9UKU0 [extracellular] + pmet_HMR_2978_REV [endoplasmic reticulum] → (15Z)-tetracosenoyl-CoA [endoplasmic reticulum] + AMP [endoplasmic reticulum] + PPi [endoplasmic reticulum] | several | - | - | -
(reversible) (No5) | 0.00957854 prot_Q9UKU0 [extracellular] + pmet_HMR_2979_REV [endoplasmic reticulum] → AMP [endoplasmic reticulum] + hexacosanoyl-CoA [endoplasmic reticulum] + PPi [endoplasmic reticulum] | several | - | - | -
(reversible) (No5) | 0.00957854 prot_Q9UKU0 [extracellular] + pmet_HMR_2980_REV [endoplasmic reticulum] → AMP [endoplasmic reticulum] + hexacosenoyl-CoA [endoplasmic reticulum] + PPi [endoplasmic reticulum] | several | - | - | -
(reversible) (No5) | 0.00957854 prot_Q9UKU0 [extracellular] + pmet_HMR_2981_REV [endoplasmic reticulum] → AMP [endoplasmic reticulum] + linolenoyl-CoA [endoplasmic reticulum] + PPi [endoplasmic reticulum] | several | - | - | -
(reversible) (No5) | 0.00957854 prot_Q9UKU0 [extracellular] + pmet_HMR_2982_REV [endoplasmic reticulum] → (6Z,9Z,12Z,15Z)-octadecatetraenoyl-CoA [endoplasmic reticulum] + AMP [endoplasmic reticulum] + PPi [endoplasmic reticulum] | several | - | - | -
(reversible) (No5) | 0.00957854 prot_Q9UKU0 [extracellular] + pmet_HMR_2983_REV [endoplasmic reticulum] → (8Z,11Z,14Z,17Z)-eicosatetraenoyl-CoA [endoplasmic reticulum] + AMP [endoplasmic reticulum] + PPi [endoplasmic reticulum] | several | - | - | -
(reversible) (No5) | 0.00957854 prot_Q9UKU0 [extracellular] + pmet_HMR_2984_REV [endoplasmic reticulum] → (5Z,8Z,11Z,14Z,17Z)-eicosapentaenoyl-CoA [endoplasmic reticulum] + AMP [endoplasmic reticulum] + PPi [endoplasmic reticulum] | several | - | - | -
(reversible) (No5) | 0.00957854 prot_Q9UKU0 [extracellular] + pmet_HMR_2985_REV [endoplasmic reticulum] → (7Z,10Z,13Z,16Z,19Z)-docosapentaenoyl-CoA [endoplasmic reticulum] + AMP [endoplasmic reticulum] + PPi [endoplasmic reticulum] | several | - | - | -
(reversible) (No5) | 0.000231481 prot_Q9UKU0 [extracellular] + pmet_HMR_2986_REV [endoplasmic reticulum] → (9Z,12Z,15Z,18Z,21Z)-TPA [endoplasmic reticulum] + ATP [endoplasmic reticulum] + CoA [endoplasmic reticulum] | several | - | - | -
(reversible) (No5) | 0.000231481 prot_Q9UKU0 [extracellular] + pmet_HMR_2987_REV [endoplasmic reticulum] → (6Z,9Z,12Z,15Z,18Z,21Z)-THA [endoplasmic reticulum] + ATP [endoplasmic reticulum] + CoA [endoplasmic reticulum] | several | - | - | -
(reversible) (No5) | 0.00957854 prot_Q9UKU0 [extracellular] + pmet_HMR_2988_REV [endoplasmic reticulum] → (4Z,7Z,10Z,13Z,16Z,19Z)-docosahexaenoyl-CoA [endoplasmic reticulum] + AMP [endoplasmic reticulum] + PPi [endoplasmic reticulum] | several | - | - | -
(reversible) (No5) | 0.000231481 prot_Q9UKU0 [extracellular] + pmet_HMR_2989_REV [endoplasmic reticulum] → (11Z,14Z,17Z)-eicosatrienoic acid [endoplasmic reticulum] + ATP [endoplasmic reticulum] + CoA [endoplasmic reticulum] | several | - | - | -
(reversible) (No5) | 0.000231481 prot_Q9UKU0 [extracellular] + pmet_HMR_2990_REV [endoplasmic reticulum] → 13,16,19-docosatrienoic acid [endoplasmic reticulum] + ATP [endoplasmic reticulum] + CoA [endoplasmic reticulum] | several | - | - | -
(reversible) (No5) | 0.00957854 prot_Q9UKU0 [extracellular] + pmet_HMR_2991_REV [endoplasmic reticulum] → AMP [endoplasmic reticulum] + linoleoyl-CoA [endoplasmic reticulum] + PPi [endoplasmic reticulum] | several | - | - | -
(reversible) (No5) | 0.00957854 prot_Q9UKU0 [extracellular] + pmet_HMR_2992_REV [endoplasmic reticulum] → AMP [endoplasmic reticulum] + gamma-linolenoyl-CoA [endoplasmic reticulum] + PPi [endoplasmic reticulum] | several | - | - | -
(reversible) (No5) | 0.00957854 prot_Q9UKU0 [extracellular] + pmet_HMR_2994_REV [endoplasmic reticulum] → AMP [endoplasmic reticulum] + dihomo-gamma-linolenoyl-CoA [endoplasmic reticulum] + PPi [endoplasmic reticulum] | several | - | - | -
(reversible) (No5) | 0.00957854 prot_Q9UKU0 [extracellular] + pmet_HMR_2996_REV [endoplasmic reticulum] → AMP [endoplasmic reticulum] + arachidonyl-CoA [endoplasmic reticulum] + PPi [endoplasmic reticulum] | several | - | - | -
(reversible) (No5) | 0.00957854 prot_Q9UKU0 [extracellular] + pmet_HMR_2998_REV [endoplasmic reticulum] → (7Z,10Z,13Z,16Z)-docosatetraenoyl-CoA [endoplasmic reticulum] + AMP [endoplasmic reticulum] + PPi [endoplasmic reticulum] | several | - | - | -
(reversible) (No5) | 0.000231481 prot_Q9UKU0 [extracellular] + pmet_HMR_2999_REV [endoplasmic reticulum] → (9Z,12Z,15Z,18Z)-TTA [endoplasmic reticulum] + ATP [endoplasmic reticulum] + CoA [endoplasmic reticulum] | several | - | - | -
(reversible) (No5) | 0.000231481 prot_Q9UKU0 [extracellular] + pmet_HMR_3000_REV [endoplasmic reticulum] → (6Z,9Z,12Z,15Z,18Z)-TPA [endoplasmic reticulum] + ATP [endoplasmic reticulum] + CoA [endoplasmic reticulum] | several | - | - | -
(reversible) (No5) | 0.000231481 prot_Q9UKU0 [extracellular] + pmet_HMR_3001_REV [endoplasmic reticulum] → (4Z,7Z,10Z,13Z,16Z)-DPA [endoplasmic reticulum] + ATP [endoplasmic reticulum] + CoA [endoplasmic reticulum] | several | - | - | -
(reversible) (No5) | 0.000231481 prot_Q9UKU0 [extracellular] + pmet_HMR_3002_REV [endoplasmic reticulum] → (11Z,14Z)-eicosadienoic acid [endoplasmic reticulum] + ATP [endoplasmic reticulum] + CoA [endoplasmic reticulum] | several | - | - | -
(reversible) (No5) | 0.000231481 prot_Q9UKU0 [extracellular] + pmet_HMR_3003_REV [endoplasmic reticulum] → (13Z,16Z)-docosadienoic acid [endoplasmic reticulum] + ATP [endoplasmic reticulum] + CoA [endoplasmic reticulum] | several | - | - | -
(reversible) (No1) | 2.26943e-06 prot_P10635 [extracellular] + pmet_HMR_0991_REV [cytosol] → 15(S)-HPETE [cytosol] | several | - | - | -
(reversible) (No2) | 2.26943e-06 prot_P20815 [extracellular] + pmet_HMR_0991_REV [cytosol] → 15(S)-HPETE [cytosol] | several | - | - | -
(reversible) (No5) | 2.26943e-06 prot_P24462 [extracellular] + pmet_HMR_0991_REV [cytosol] → 15(S)-HPETE [cytosol] | several | - | - | -
(reversible) (No6) | 2.26943e-06 prot_Q96SQ9 [extracellular] + pmet_HMR_0991_REV [cytosol] → 15(S)-HPETE [cytosol] | several | - | - | -
(reversible) (No1) | 2.26943e-06 prot_P10635 [extracellular] + pmet_HMR_0992_REV [cytosol] → 11,12,15-THETA [cytosol] | several | - | - | -
(reversible) (No2) | 2.26943e-06 prot_P20815 [extracellular] + pmet_HMR_0992_REV [cytosol] → 11,12,15-THETA [cytosol] | several | - | - | -
(reversible) (No5) | 2.26943e-06 prot_P24462 [extracellular] + pmet_HMR_0992_REV [cytosol] → 11,12,15-THETA [cytosol] | several | - | - | -
(reversible) (No6) | 2.26943e-06 prot_Q96SQ9 [extracellular] + pmet_HMR_0992_REV [cytosol] → 11,12,15-THETA [cytosol] | several | - | - | -
(reversible) (No1) | 2.26943e-06 prot_P10635 [extracellular] + pmet_HMR_0993_REV [cytosol] → 11h-14,15-EETA [cytosol] | several | - | - | -
(reversible) (No2) | 2.26943e-06 prot_P20815 [extracellular] + pmet_HMR_0993_REV [cytosol] → 11h-14,15-EETA [cytosol] | several | - | - | -
(reversible) (No5) | 2.26943e-06 prot_P24462 [extracellular] + pmet_HMR_0993_REV [cytosol] → 11h-14,15-EETA [cytosol] | several | - | - | -
(reversible) (No6) | 2.26943e-06 prot_Q96SQ9 [extracellular] + pmet_HMR_0993_REV [cytosol] → 11h-14,15-EETA [cytosol] | several | - | - | -
(reversible) (No1) | 2.26943e-06 prot_P10635 [extracellular] + pmet_HMR_0994_REV [cytosol] → 11,14,15-THETA [cytosol] | several | - | - | -
(reversible) (No2) | 2.26943e-06 prot_P20815 [extracellular] + pmet_HMR_0994_REV [cytosol] → 11,14,15-THETA [cytosol] | several | - | - | -
(reversible) (No5) | 2.26943e-06 prot_P24462 [extracellular] + pmet_HMR_0994_REV [cytosol] → 11,14,15-THETA [cytosol] | several | - | - | -
(reversible) (No6) | 2.26943e-06 prot_Q96SQ9 [extracellular] + pmet_HMR_0994_REV [cytosol] → 11,14,15-THETA [cytosol] | several | - | - | -
(reversible) (No2) | 2.89352e-08 prot_Q9H4Y5 [extracellular] + pmet_HMR_1050_REV [cytosol] → GSH [cytosol] + hepoxilin A3 [cytosol] | several | - | - | -
(reversible) (No7) | 2.89352e-08 prot_O14880 [extracellular] + pmet_HMR_1050_REV [cytosol] → GSH [cytosol] + hepoxilin A3 [cytosol] | several | - | - | -
(reversible) (No14) | 2.89352e-08 prot_P09210 [extracellular] + pmet_HMR_1050_REV [cytosol] → GSH [cytosol] + hepoxilin A3 [cytosol] | several | - | - | -
(reversible) (No2) | 2.89352e-08 prot_Q9H4Y5 [extracellular] + pmet_HMR_1054_REV [peroxisome] → GSH [peroxisome] + hepoxilin A3 [peroxisome] | several | - | - | -
(reversible) (No7) | 2.89352e-08 prot_O14880 [extracellular] + pmet_HMR_1054_REV [peroxisome] → GSH [peroxisome] + hepoxilin A3 [peroxisome] | several | - | - | -
(reversible) (No14) | 2.89352e-08 prot_P09210 [extracellular] + pmet_HMR_1054_REV [peroxisome] → GSH [peroxisome] + hepoxilin A3 [peroxisome] | several | - | - | -
(reversible) (No2) | 2.89352e-08 prot_Q9H4Y5 [extracellular] + pmet_HMR_1119_REV [cytosol] → 12-keto-LTB4 [cytosol] + GSH [cytosol] | several | - | - | -
(reversible) (No7) | 2.89352e-08 prot_O14880 [extracellular] + pmet_HMR_1119_REV [cytosol] → 12-keto-LTB4 [cytosol] + GSH [cytosol] | several | - | - | -
(reversible) (No14) | 2.89352e-08 prot_P09210 [extracellular] + pmet_HMR_1119_REV [cytosol] → 12-keto-LTB4 [cytosol] + GSH [cytosol] | several | - | - | -
(reversible) (No2) | 2.89352e-08 prot_Q9H4Y5 [extracellular] + pmet_HMR_1120_REV [mitochondria] → 12-keto-LTB4 [mitochondria] + GSH [mitochondria] | several | - | - | -
(reversible) (No7) | 2.89352e-08 prot_O14880 [extracellular] + pmet_HMR_1120_REV [mitochondria] → 12-keto-LTB4 [mitochondria] + GSH [mitochondria] | several | - | - | -
(reversible) (No14) | 2.89352e-08 prot_P09210 [extracellular] + pmet_HMR_1120_REV [mitochondria] → 12-keto-LTB4 [mitochondria] + GSH [mitochondria] | several | - | - | -
(reversible) (No2) | 2.89352e-08 prot_Q9H4Y5 [extracellular] + pmet_HMR_1121_REV [endoplasmic reticulum] → 12-keto-LTB4 [endoplasmic reticulum] + GSH [endoplasmic reticulum] | several | - | - | -
(reversible) (No7) | 2.89352e-08 prot_O14880 [extracellular] + pmet_HMR_1121_REV [endoplasmic reticulum] → 12-keto-LTB4 [endoplasmic reticulum] + GSH [endoplasmic reticulum] | several | - | - | -
(reversible) (No14) | 2.89352e-08 prot_P09210 [extracellular] + pmet_HMR_1121_REV [endoplasmic reticulum] → 12-keto-LTB4 [endoplasmic reticulum] + GSH [endoplasmic reticulum] | several | - | - | -
(reversible) (No2) | 2.89352e-08 prot_Q9H4Y5 [extracellular] + pmet_HMR_1122_REV [peroxisome] → 12-keto-LTB4 [peroxisome] + GSH [peroxisome] | several | - | - | -
(reversible) (No7) | 2.89352e-08 prot_O14880 [extracellular] + pmet_HMR_1122_REV [peroxisome] → 12-keto-LTB4 [peroxisome] + GSH [peroxisome] | several | - | - | -
(reversible) (No14) | 2.89352e-08 prot_P09210 [extracellular] + pmet_HMR_1122_REV [peroxisome] → 12-keto-LTB4 [peroxisome] + GSH [peroxisome] | several | - | - | -
(reversible) (No1) | 2.26943e-06 prot_P10635 [extracellular] + pmet_HMR_1149_REV [cytosol] → 5-oxo-6-trans-LTB4 [cytosol] + H+ [cytosol] + NADPH [cytosol] | several | - | - | -
(reversible) (No2) | 2.26943e-06 prot_P20815 [extracellular] + pmet_HMR_1149_REV [cytosol] → 5-oxo-6-trans-LTB4 [cytosol] + H+ [cytosol] + NADPH [cytosol] | several | - | - | -
(reversible) (No5) | 2.26943e-06 prot_P24462 [extracellular] + pmet_HMR_1149_REV [cytosol] → 5-oxo-6-trans-LTB4 [cytosol] + H+ [cytosol] + NADPH [cytosol] | several | - | - | -
(reversible) (No6) | 2.26943e-06 prot_Q96SQ9 [extracellular] + pmet_HMR_1149_REV [cytosol] → 5-oxo-6-trans-LTB4 [cytosol] + H+ [cytosol] + NADPH [cytosol] | several | - | - | -
(reversible) (No1) | 2.26943e-06 prot_P10635 [extracellular] + pmet_HMR_1150_REV [mitochondria] → 5-oxo-6-trans-LTB4 [mitochondria] + H+ [mitochondria] + NADPH [mitochondria] | several | - | - | -
(reversible) (No2) | 2.26943e-06 prot_P20815 [extracellular] + pmet_HMR_1150_REV [mitochondria] → 5-oxo-6-trans-LTB4 [mitochondria] + H+ [mitochondria] + NADPH [mitochondria] | several | - | - | -
(reversible) (No5) | 2.26943e-06 prot_P24462 [extracellular] + pmet_HMR_1150_REV [mitochondria] → 5-oxo-6-trans-LTB4 [mitochondria] + H+ [mitochondria] + NADPH [mitochondria] | several | - | - | -
(reversible) (No6) | 2.26943e-06 prot_Q96SQ9 [extracellular] + pmet_HMR_1150_REV [mitochondria] → 5-oxo-6-trans-LTB4 [mitochondria] + H+ [mitochondria] + NADPH [mitochondria] | several | - | - | -
(reversible) (No1) | 2.26943e-06 prot_P10635 [extracellular] + pmet_HMR_1151_REV [endoplasmic reticulum] → 5-oxo-6-trans-LTB4 [endoplasmic reticulum] + H+ [endoplasmic reticulum] + NADPH [endoplasmic reticulum] | several | - | - | -
(reversible) (No2) | 2.26943e-06 prot_P20815 [extracellular] + pmet_HMR_1151_REV [endoplasmic reticulum] → 5-oxo-6-trans-LTB4 [endoplasmic reticulum] + H+ [endoplasmic reticulum] + NADPH [endoplasmic reticulum] | several | - | - | -
(reversible) (No5) | 2.26943e-06 prot_P24462 [extracellular] + pmet_HMR_1151_REV [endoplasmic reticulum] → 5-oxo-6-trans-LTB4 [endoplasmic reticulum] + H+ [endoplasmic reticulum] + NADPH [endoplasmic reticulum] | several | - | - | -
(reversible) (No6) | 2.26943e-06 prot_Q96SQ9 [extracellular] + pmet_HMR_1151_REV [endoplasmic reticulum] → 5-oxo-6-trans-LTB4 [endoplasmic reticulum] + H+ [endoplasmic reticulum] + NADPH [endoplasmic reticulum] | several | - | - | -
(reversible) (No1) | 2.26943e-06 prot_P10635 [extracellular] + pmet_HMR_1152_REV [peroxisome] → 5-oxo-6-trans-LTB4 [peroxisome] + H+ [peroxisome] + NADPH [peroxisome] | several | - | - | -
(reversible) (No2) | 2.26943e-06 prot_P20815 [extracellular] + pmet_HMR_1152_REV [peroxisome] → 5-oxo-6-trans-LTB4 [peroxisome] + H+ [peroxisome] + NADPH [peroxisome] | several | - | - | -
(reversible) (No5) | 2.26943e-06 prot_P24462 [extracellular] + pmet_HMR_1152_REV [peroxisome] → 5-oxo-6-trans-LTB4 [peroxisome] + H+ [peroxisome] + NADPH [peroxisome] | several | - | - | -
(reversible) (No6) | 2.26943e-06 prot_Q96SQ9 [extracellular] + pmet_HMR_1152_REV [peroxisome] → 5-oxo-6-trans-LTB4 [peroxisome] + H+ [peroxisome] + NADPH [peroxisome] | several | - | - | -
(reversible) (No1) | 2.26943e-06 prot_P10635 [extracellular] + pmet_HMR_1153_REV [cytosol] → 6,7-dihydro-5-oxo-LTB4 [cytosol] + H+ [cytosol] + NADPH [cytosol] | several | - | - | -
(reversible) (No2) | 2.26943e-06 prot_P20815 [extracellular] + pmet_HMR_1153_REV [cytosol] → 6,7-dihydro-5-oxo-LTB4 [cytosol] + H+ [cytosol] + NADPH [cytosol] | several | - | - | -
(reversible) (No5) | 2.26943e-06 prot_P24462 [extracellular] + pmet_HMR_1153_REV [cytosol] → 6,7-dihydro-5-oxo-LTB4 [cytosol] + H+ [cytosol] + NADPH [cytosol] | several | - | - | -
(reversible) (No6) | 2.26943e-06 prot_Q96SQ9 [extracellular] + pmet_HMR_1153_REV [cytosol] → 6,7-dihydro-5-oxo-LTB4 [cytosol] + H+ [cytosol] + NADPH [cytosol] | several | - | - | -
(reversible) (No1) | 2.26943e-06 prot_P10635 [extracellular] + pmet_HMR_1154_REV [mitochondria] → 6,7-dihydro-5-oxo-LTB4 [mitochondria] + H+ [mitochondria] + NADPH [mitochondria] | several | - | - | -
(reversible) (No2) | 2.26943e-06 prot_P20815 [extracellular] + pmet_HMR_1154_REV [mitochondria] → 6,7-dihydro-5-oxo-LTB4 [mitochondria] + H+ [mitochondria] + NADPH [mitochondria] | several | - | - | -
(reversible) (No5) | 2.26943e-06 prot_P24462 [extracellular] + pmet_HMR_1154_REV [mitochondria] → 6,7-dihydro-5-oxo-LTB4 [mitochondria] + H+ [mitochondria] + NADPH [mitochondria] | several | - | - | -
(reversible) (No6) | 2.26943e-06 prot_Q96SQ9 [extracellular] + pmet_HMR_1154_REV [mitochondria] → 6,7-dihydro-5-oxo-LTB4 [mitochondria] + H+ [mitochondria] + NADPH [mitochondria] | several | - | - | -
(reversible) (No1) | 2.26943e-06 prot_P10635 [extracellular] + pmet_HMR_1155_REV [endoplasmic reticulum] → 6,7-dihydro-5-oxo-LTB4 [endoplasmic reticulum] + H+ [endoplasmic reticulum] + NADPH [endoplasmic reticulum] | several | - | - | -
(reversible) (No2) | 2.26943e-06 prot_P20815 [extracellular] + pmet_HMR_1155_REV [endoplasmic reticulum] → 6,7-dihydro-5-oxo-LTB4 [endoplasmic reticulum] + H+ [endoplasmic reticulum] + NADPH [endoplasmic reticulum] | several | - | - | -
(reversible) (No5) | 2.26943e-06 prot_P24462 [extracellular] + pmet_HMR_1155_REV [endoplasmic reticulum] → 6,7-dihydro-5-oxo-LTB4 [endoplasmic reticulum] + H+ [endoplasmic reticulum] + NADPH [endoplasmic reticulum] | several | - | - | -
(reversible) (No6) | 2.26943e-06 prot_Q96SQ9 [extracellular] + pmet_HMR_1155_REV [endoplasmic reticulum] → 6,7-dihydro-5-oxo-LTB4 [endoplasmic reticulum] + H+ [endoplasmic reticulum] + NADPH [endoplasmic reticulum] | several | - | - | -
(reversible) (No1) | 2.26943e-06 prot_P10635 [extracellular] + pmet_HMR_1156_REV [peroxisome] → 6,7-dihydro-5-oxo-LTB4 [peroxisome] + H+ [peroxisome] + NADPH [peroxisome] | several | - | - | -
(reversible) (No2) | 2.26943e-06 prot_P20815 [extracellular] + pmet_HMR_1156_REV [peroxisome] → 6,7-dihydro-5-oxo-LTB4 [peroxisome] + H+ [peroxisome] + NADPH [peroxisome] | several | - | - | -
(reversible) (No5) | 2.26943e-06 prot_P24462 [extracellular] + pmet_HMR_1156_REV [peroxisome] → 6,7-dihydro-5-oxo-LTB4 [peroxisome] + H+ [peroxisome] + NADPH [peroxisome] | several | - | - | -
(reversible) (No6) | 2.26943e-06 prot_Q96SQ9 [extracellular] + pmet_HMR_1156_REV [peroxisome] → 6,7-dihydro-5-oxo-LTB4 [peroxisome] + H+ [peroxisome] + NADPH [peroxisome] | several | - | - | -
(reversible) (No5) | 0.00957854 prot_Q9UKU0 [extracellular] + pmet_HMR_1157_REV [cytosol] → 5-oxo-12(R)-hydroxy-eicosa-(8E,10E,14Z)-trienoyl-CoA [cytosol] + AMP [cytosol] + PPi [cytosol] | several | - | - | -
(reversible) (No5) | 0.00957854 prot_Q9UKU0 [extracellular] + pmet_HMR_1158_REV [mitochondria] → 5-oxo-12(R)-hydroxy-eicosa-(8E,10E,14Z)-trienoyl-CoA [mitochondria] + AMP [mitochondria] + PPi [mitochondria] | several | - | - | -
(reversible) (No5) | 0.00957854 prot_Q9UKU0 [extracellular] + pmet_HMR_1159_REV [endoplasmic reticulum] → 5-oxo-12(R)-hydroxy-eicosa-(8E,10E,14Z)-trienoyl-CoA [endoplasmic reticulum] + AMP [endoplasmic reticulum] + PPi [endoplasmic reticulum] | several | - | - | -
(reversible) (No5) | 0.00957854 prot_Q9UKU0 [extracellular] + pmet_HMR_1160_REV [peroxisome] → 5-oxo-12(R)-hydroxy-eicosa-(8E,10E,14Z)-trienoyl-CoA [peroxisome] + AMP [peroxisome] + PPi [peroxisome] | several | - | - | -
(reversible) (No1) | 2.26943e-06 prot_P10635 [extracellular] + pmet_HMR_1193_REV [cytosol] → 5-oxo-(6E)-12-epi-LTB4 [cytosol] + H+ [cytosol] + NADPH [cytosol] | several | - | - | -
(reversible) (No2) | 2.26943e-06 prot_P20815 [extracellular] + pmet_HMR_1193_REV [cytosol] → 5-oxo-(6E)-12-epi-LTB4 [cytosol] + H+ [cytosol] + NADPH [cytosol] | several | - | - | -
(reversible) (No5) | 2.26943e-06 prot_P24462 [extracellular] + pmet_HMR_1193_REV [cytosol] → 5-oxo-(6E)-12-epi-LTB4 [cytosol] + H+ [cytosol] + NADPH [cytosol] | several | - | - | -
(reversible) (No6) | 2.26943e-06 prot_Q96SQ9 [extracellular] + pmet_HMR_1193_REV [cytosol] → 5-oxo-(6E)-12-epi-LTB4 [cytosol] + H+ [cytosol] + NADPH [cytosol] | several | - | - | -
(reversible) (No1) | 2.26943e-06 prot_P10635 [extracellular] + pmet_HMR_1194_REV [mitochondria] → 5-oxo-(6E)-12-epi-LTB4 [mitochondria] + H+ [mitochondria] + NADPH [mitochondria] | several | - | - | -
(reversible) (No2) | 2.26943e-06 prot_P20815 [extracellular] + pmet_HMR_1194_REV [mitochondria] → 5-oxo-(6E)-12-epi-LTB4 [mitochondria] + H+ [mitochondria] + NADPH [mitochondria] | several | - | - | -
(reversible) (No5) | 2.26943e-06 prot_P24462 [extracellular] + pmet_HMR_1194_REV [mitochondria] → 5-oxo-(6E)-12-epi-LTB4 [mitochondria] + H+ [mitochondria] + NADPH [mitochondria] | several | - | - | -
(reversible) (No6) | 2.26943e-06 prot_Q96SQ9 [extracellular] + pmet_HMR_1194_REV [mitochondria] → 5-oxo-(6E)-12-epi-LTB4 [mitochondria] + H+ [mitochondria] + NADPH [mitochondria] | several | - | - | -
(reversible) (No1) | 2.26943e-06 prot_P10635 [extracellular] + pmet_HMR_1195_REV [endoplasmic reticulum] → 5-oxo-(6E)-12-epi-LTB4 [endoplasmic reticulum] + H+ [endoplasmic reticulum] + NADPH [endoplasmic reticulum] | several | - | - | -
(reversible) (No2) | 2.26943e-06 prot_P20815 [extracellular] + pmet_HMR_1195_REV [endoplasmic reticulum] → 5-oxo-(6E)-12-epi-LTB4 [endoplasmic reticulum] + H+ [endoplasmic reticulum] + NADPH [endoplasmic reticulum] | several | - | - | -
(reversible) (No5) | 2.26943e-06 prot_P24462 [extracellular] + pmet_HMR_1195_REV [endoplasmic reticulum] → 5-oxo-(6E)-12-epi-LTB4 [endoplasmic reticulum] + H+ [endoplasmic reticulum] + NADPH [endoplasmic reticulum] | several | - | - | -
(reversible) (No6) | 2.26943e-06 prot_Q96SQ9 [extracellular] + pmet_HMR_1195_REV [endoplasmic reticulum] → 5-oxo-(6E)-12-epi-LTB4 [endoplasmic reticulum] + H+ [endoplasmic reticulum] + NADPH [endoplasmic reticulum] | several | - | - | -
(reversible) (No1) | 2.26943e-06 prot_P10635 [extracellular] + pmet_HMR_1196_REV [peroxisome] → 5-oxo-(6E)-12-epi-LTB4 [peroxisome] + H+ [peroxisome] + NADPH [peroxisome] | several | - | - | -
(reversible) (No2) | 2.26943e-06 prot_P20815 [extracellular] + pmet_HMR_1196_REV [peroxisome] → 5-oxo-(6E)-12-epi-LTB4 [peroxisome] + H+ [peroxisome] + NADPH [peroxisome] | several | - | - | -
(reversible) (No5) | 2.26943e-06 prot_P24462 [extracellular] + pmet_HMR_1196_REV [peroxisome] → 5-oxo-(6E)-12-epi-LTB4 [peroxisome] + H+ [peroxisome] + NADPH [peroxisome] | several | - | - | -
(reversible) (No6) | 2.26943e-06 prot_Q96SQ9 [extracellular] + pmet_HMR_1196_REV [peroxisome] → 5-oxo-(6E)-12-epi-LTB4 [peroxisome] + H+ [peroxisome] + NADPH [peroxisome] | several | - | - | -
(reversible) (No5) | 0.00957854 prot_Q9UKU0 [extracellular] + pmet_HMR_1200_REV [cytosol] → 5-oxo-12(S)-hydroxy-eicosa-(8E,10E,14Z)-trienoyl-CoA [cytosol] + AMP [cytosol] + PPi [cytosol] | several | - | - | -
(reversible) (No5) | 0.00957854 prot_Q9UKU0 [extracellular] + pmet_HMR_1201_REV [mitochondria] → 5-oxo-12(S)-hydroxy-eicosa-(8E,10E,14Z)-trienoyl-CoA [mitochondria] + AMP [mitochondria] + PPi [mitochondria] | several | - | - | -
(reversible) (No5) | 0.00957854 prot_Q9UKU0 [extracellular] + pmet_HMR_1202_REV [endoplasmic reticulum] → 5-oxo-12(S)-hydroxy-eicosa-(8E,10E,14Z)-trienoyl-CoA [endoplasmic reticulum] + AMP [endoplasmic reticulum] + PPi [endoplasmic reticulum] | several | - | - | -
(reversible) (No5) | 0.00957854 prot_Q9UKU0 [extracellular] + pmet_HMR_1203_REV [peroxisome] → 5-oxo-12(S)-hydroxy-eicosa-(8E,10E,14Z)-trienoyl-CoA [peroxisome] + AMP [peroxisome] + PPi [peroxisome] | several | - | - | -
(reversible) (No5) | 0.000231481 prot_Q9UKU0 [extracellular] + pmet_HMR_1248_REV [cytosol] → 20-COOH-LTB4 [cytosol] + ATP [cytosol] + CoA [cytosol] | several | - | - | -
(reversible) (No5) | 0.000231481 prot_Q9UKU0 [extracellular] + pmet_HMR_1249_REV [mitochondria] → 20-COOH-LTB4 [mitochondria] + ATP [mitochondria] + CoA [mitochondria] | several | - | - | -
(reversible) (No5) | 0.000231481 prot_Q9UKU0 [extracellular] + pmet_HMR_1250_REV [endoplasmic reticulum] → 20-COOH-LTB4 [endoplasmic reticulum] + ATP [endoplasmic reticulum] + CoA [endoplasmic reticulum] | several | - | - | -
(reversible) (No5) | 0.000231481 prot_Q9UKU0 [extracellular] + pmet_HMR_1251_REV [peroxisome] → 20-COOH-LTB4 [peroxisome] + ATP [peroxisome] + CoA [peroxisome] | several | - | - | -
(reversible) (No5) | 0.00957854 prot_Q9UKU0 [extracellular] + pmet_HMR_1263_REV [cytosol] → 10,11-dihydro-LTB4-CoA [cytosol] + AMP [cytosol] + PPi [cytosol] | several | - | - | -
(reversible) (No5) | 0.00957854 prot_Q9UKU0 [extracellular] + pmet_HMR_1264_REV [mitochondria] → 10,11-dihydro-LTB4-CoA [mitochondria] + AMP [mitochondria] + PPi [mitochondria] | several | - | - | -
(reversible) (No5) | 0.00957854 prot_Q9UKU0 [extracellular] + pmet_HMR_1265_REV [endoplasmic reticulum] → 10,11-dihydro-LTB4-CoA [endoplasmic reticulum] + AMP [endoplasmic reticulum] + PPi [endoplasmic reticulum] | several | - | - | -
(reversible) (No5) | 0.00957854 prot_Q9UKU0 [extracellular] + pmet_HMR_1266_REV [peroxisome] → 10,11-dihydro-LTB4-CoA [peroxisome] + AMP [peroxisome] + PPi [peroxisome] | several | - | - | -
(reversible) (No5) | 0.00957854 prot_Q9UKU0 [extracellular] + pmet_HMR_1290_REV [peroxisome] → 20-COOH-LTE4-CoA [peroxisome] + AMP [peroxisome] + PPi [peroxisome] | several | - | - | -
(reversible) (No2) | 8.41751e-07 prot_P49753 [extracellular] + pmet_HMR_1295_REV [peroxisome] → 18-COOH-LTE4 [peroxisome] + CoA [peroxisome] | several | - | - | -

Subsystem: Transport